KBase model GCF_001642655.1: Pyruvate metabolism
Organism: Clostridium tyrobutyricum
9 reactions and 12 genes.
The model file names no subsystems; reactions are grouped by the subsystem or pathway that their identifiers have in BiGG, VMH, KEGG or MetaCyc, so a group may be only a fragment of its pathway.

reaction | equation | compartment | EC | gene rule | PMID
rxn00145_c0: (S)-Lactate:ferricytochrome-c 2-oxidoreductase | 2 Cytochrome c3+ + L-Lactate <=> Pyruvate + 2 H+ + 2 Cytochrome c2+ | cytosol | 1.1.2.3 | CTK_RS05715 and CTK_RS03605 | -
rxn00146_c0: (R)-Lactate:ferricytochrome-c 2-oxidoreductase | 2 Cytochrome c3+ + D-Lactate <=> Pyruvate + 2 H+ + 2 Cytochrome c2+ | cytosol | 1.1.2.4 | CTK_RS06845 | -
rxn00500_c0: (R)-Lactate:NAD+ oxidoreductase | NAD + D-Lactate <=> NADH + Pyruvate + H+ | cytosol | 1.1.1.28 | CTK_RS06845 | -
rxn00151_c0: ATP:pyruvate,phosphate phosphotransferase | ATP + Phosphate + Pyruvate <=> PPi + AMP + Phosphoenolpyruvate + 2 H+ | cytosol | 2.7.9.1 | ppdK | -
rxn00251_c0: phosphate:oxaloacetate carboxy-lyase (adding phosphate;phosphoenolpyruvate-forming) | H2O + CO2 + Phosphoenolpyruvate => Phosphate + Oxaloacetate + H+ | cytosol | 4.1.1.31 | - | -
rxn00157_c0: Acetyl-CoA:formate C-acetyltransferase | Acetyl-CoA + Formate <=> CoA + Pyruvate | cytosol | 2.3.1.54 | (hypD and pflB) or (pflA and CTK_RS02535 and CTK_RS10190) | -
rxn00159_c0: (S)-malate:NAD+ oxidoreductase (decarboxylating) | NAD + L-Malate => NADH + CO2 + Pyruvate | cytosol | 1.1.1.38, 1.1.1.39 | CTK_RS00465 | -
rxn01274_c0: (R)-S-Lactoylglutathione hydrolase | H2O + (R)-S-Lactoylglutathione => GSH + H+ + D-Lactate | cytosol | 3.1.2.6 | CTK_RS04425 | -
rxn01834_c0: (R)-S-Lactoylglutathione methylglyoxal-lyase (isomerizing) | (R)-S-Lactoylglutathione <=> GSH + 2-Oxopropanal | cytosol | 4.4.1.5 | CTK_RS09830 | -